Enterobacter-Hormaechei (paromita98/RECONSTRUCTION-OF-GENOME-SCALE-METABOLIC-MODEL): (R)-cysteate degradation
Organism: Enterobacter hormaechei
7 reactions and 4 genes.

1. L-Aspartate:2-oxoglutarate aminotransferase, EC 2.6.1.1
   2-Oxoglutarate + L-Aspartate <-> L-Glutamate + Oxaloacetate  (cytosol)
   Genes: NZ_CP035385_1_1581564_1580377 or NZ_CP035385_1_326841_328031

2. L-Phenylalanine:2-oxoglutarate aminotransferase, EC 2.6.1.57
   2-Oxoglutarate + L-Phenylalanine <-> L-Glutamate + Phenylpyruvate  (cytosol)
   Genes: NZ_CP035385_1_1581564_1580377 or NZ_CP035385_1_326841_328031

3. L-Tyrosine:2-oxoglutarate aminotransferase, EC 2.6.1.57
   2-Oxoglutarate + L-Tyrosine <-> L-Glutamate + p-hydroxyphenylpyruvate  (cytosol)
   Genes: NZ_CP035385_1_1581564_1580377 or NZ_CP035385_1_326841_328031

4. L-Cysteine:2-oxoglutarate aminotransferase, EC 2.6.1.3
   2-Oxoglutarate + L-Cysteine <-> L-Glutamate + Mercaptopyruvate  (cytosol)
   Genes: NZ_CP035385_1_1581564_1580377 or NZ_CP035385_1_326841_328031

5. L-Cysteate:2-oxoglutarate aminotransferase, EC 2.6.1.1
   2-Oxoglutarate + L-Cysteate <-> L-Glutamate + 3-Sulfopyruvate  (cytosol)
   Genes: NZ_CP035385_1_1581564_1580377 or NZ_CP035385_1_326841_328031

6. 3-Sulfino-L-alanine:2-oxoglutarate aminotransferase, EC 2.6.1.1
   2-Oxoglutarate + 3-Sulfinoalanine <-> L-Glutamate + 3-Sulfinopyruvate  (cytosol)
   Genes: NZ_CP035385_1_1581564_1580377 or NZ_CP035385_1_326841_328031

7. L-erythro-4-Hydroxyglutamate:2-oxoglutarate aminotransferase, EC 2.6.1.1
   2-Oxoglutarate + (2S,4R)-2-amino-4-hydroxypentanedioate <-> L-Glutamate + (2R)-2-hydroxy-4-oxopentanedioate  (cytosol)
   Genes: NZ_CP035385_1_1581564_1580377 or NZ_CP035385_1_326841_328031 or NZ_CP035385_1_4185673_4184906 or NZ_CP035385_1_587005_586262